Alanine, aspartate and glutamate metabolism - Azospirillum sp. B510
KEGG pathway azl00250
Organism: Azospirillum sp. B510 (Prokaryotes > Bacteria > Alphaproteobacteria > Azospirillum)
Projected from a reference pathway through KEGG orthologs, so not all of it need apply to this organism.
Class: Metabolism > Amino acid metabolism

[GABA (gamma-Aminobutyrate) shunt (module M00027, partly present)]
1) L-Glutamate => 4-Aminobutanoate. Reaction R00261. No gene is listed for this step.
2) 4-Aminobutanoate <=> Succinate semialdehyde. 4-Aminobutanoate + 2-Oxoglutarate <=> Succinate semialdehyde + L-Glutamate (R01648, EC 2.6.1.19). Catalysed by 4-aminobutyrate aminotransferase / (S)-3-amino-2-methylpropionate transaminase / 5-aminovalerate transaminase: gabT (AZL_c00280). Alternatively: 4-Aminobutanoate + Pyruvate <=> Succinate semialdehyde + L-Alanine (R10178, EC 2.6.1.96). Catalysed by 4-aminobutyrate---pyruvate transaminase: AZL_b03720.
3) Succinate semialdehyde => Succinate. Succinate semialdehyde + NAD+ + H2O <=> Succinate + NADH + H+ (R00713, EC 1.2.1.16). Catalysed by succinate-semialdehyde dehydrogenase / glutarate-semialdehyde dehydrogenase: gabD (AZL_c00270), gabD (AZL_c03220). Alternatively: Succinate semialdehyde + NADP+ + H2O <=> Succinate + NADPH + H+ (R00714, EC 1.2.1.16, 1.2.1.79). Catalysed by succinate-semialdehyde dehydrogenase / glutarate-semialdehyde dehydrogenase: gabD.

[Further reactions]
  L-Glutamate <=> Ammonia + 2-Oxoglutarate. L-Glutamate + NAD+ + H2O <=> 2-Oxoglutarate + Ammonia + NADH + H+ (R00243, EC 1.4.1.2). Catalysed by glutamate dehydrogenase: AZL_a11280.
  L-Glutamate <=> Ammonia + 2-Oxoglutarate. L-Glutamate + NADP+ + H2O <=> 2-Oxoglutarate + Ammonia + NADPH + H+ (R00248, EC 1.4.1.13). Catalysed by glutamate synthase (NADPH) large chain: gltB (AZL_000990); glutamate synthase (NADPH) small chain: gltD (AZL_001000).
  L-Glutamine + 2-Oxoglutarate => L-Glutamate. 2 L-Glutamate + NADP+ <=> L-Glutamine + 2-Oxoglutarate + NADPH + H+ (R00114, EC 1.4.1.13). Catalysed by glutamate synthase (NADPH) large chain: gltB; glutamate synthase (NADPH) small chain: gltD.
  L-Glutamate => L-Glutamine. ATP + L-Glutamate + Ammonia <=> ADP + Orthophosphate + L-Glutamine (R00253, EC 6.3.1.2). Catalysed by glutamine synthetase: glnA (AZL_019220), glnA (AZL_c00640).
  L-Glutamine => Ammonia + L-Glutamate. L-Glutamine + H2O <=> L-Glutamate + Ammonia (R00256, EC 3.5.1.2, 6.3.5.5). Catalysed by carbamoyl-phosphate synthase large subunit: carB (AZL_002620); carbamoyl-phosphate synthase small subunit: carA (AZL_010540); phosphoribosylformylglycinamidine synthase subunit PurQ / glutaminase: purL (AZL_022870).
  L-Glutamine => Carbamoyl phosphate. 2 ATP + L-Glutamine + HCO3- + H2O <=> 2 ADP + Orthophosphate + L-Glutamate + Carbamoyl phosphate (R00575, EC 6.3.5.5). Catalysed by carbamoyl-phosphate synthase large subunit: carB; carbamoyl-phosphate synthase small subunit: carA.
  L-Glutamine => D-Glucosamine 6-phosphate. L-Glutamine + D-Fructose 6-phosphate <=> L-Glutamate + D-Glucosamine 6-phosphate (R00768, EC 2.6.1.16). Catalysed by glutamine---fructose-6-phosphate transaminase (isomerizing): glmS (AZL_b05010), glmS (AZL_a07270).
  L-Glutamine => 5-Phosphoribosylamine. 5-Phosphoribosylamine + Diphosphate + L-Glutamate <=> L-Glutamine + 5-Phospho-alpha-D-ribose 1-diphosphate + H2O (R01072, EC 2.4.2.14). Catalysed by amidophosphoribosyltransferase: purF (AZL_017000).
  (S)-1-Pyrroline-5-carboxylate <=> L-Glutamate. (S)-1-Pyrroline-5-carboxylate + NAD+ + 2 H2O <=> L-Glutamate + NADH + H+ (R00707, EC 1.2.1.88). Catalysed by RHH-type transcriptional regulator, proline utilization regulon repressor / proline dehydrogenase / delta 1-pyrroline-5-carboxylate dehydrogenase: putA (AZL_e01380).
  (S)-1-Pyrroline-5-carboxylate <=> L-Glutamate. (S)-1-Pyrroline-5-carboxylate + NADP+ + 2 H2O <=> L-Glutamate + NADPH + H+ (R00708, EC 1.2.1.88). Catalysed by RHH-type transcriptional regulator, proline utilization regulon repressor / proline dehydrogenase / delta 1-pyrroline-5-carboxylate dehydrogenase: putA.
  Pyruvate => L-Alanine. L-Alanine + NAD+ + H2O <=> Pyruvate + Ammonia + NADH + H+ (R00396, EC 1.4.1.1). Catalysed by alanine dehydrogenase: ald (AZL_d04070).
  L-Aspartate <=> Oxaloacetate. L-Aspartate + 2-Oxoglutarate <=> Oxaloacetate + L-Glutamate (R00355, EC 2.6.1.1). Catalysed by aspartate aminotransferase: aspB (AZL_001910).
  L-Aspartate => Oxaloacetate. L-Aspartate + H2O + Oxygen <=> Oxaloacetate + Ammonia + Hydrogen peroxide (R00357, EC 1.4.3.16). Catalysed by L-aspartate oxidase: nadB (AZL_d02890).
  L-Asparagine => L-Aspartate. L-Asparagine + H2O <=> L-Aspartate + Ammonia (R00485, EC 3.5.1.1). Catalysed by L-asparaginase: ansB (AZL_b03010), ansB (AZL_025930); L-asparaginase / beta-aspartyl-peptidase: ansB (AZL_a08250).
  L-Aspartate => Fumarate. L-Aspartate <=> Fumarate + Ammonia (R00490, EC 4.3.1.1). Catalysed by aspartate ammonia-lyase: aspA (AZL_b05180).
  L-Aspartate <=> D-Aspartate (R00491, EC 5.1.1.13). Catalysed by aspartate racemase: AZL_002350.
  L-Aspartate <=> L-Asparagine. ATP + L-Aspartate + L-Glutamine + H2O <=> AMP + Diphosphate + L-Asparagine + L-Glutamate (R00578, EC 6.3.5.4). Catalysed by asparagine synthase (glutamine-hydrolysing): asnB (AZL_a07000).
  L-Aspartate => N6-(1,2-Dicarboxyethyl)-AMP. GTP + IMP + L-Aspartate <=> GDP + Orthophosphate + N6-(1,2-Dicarboxyethyl)-AMP (R01135, EC 6.3.4.4). Catalysed by adenylosuccinate synthase: purA (AZL_c04110).
  N6-(1,2-Dicarboxyethyl)-AMP => Fumarate. N6-(1,2-Dicarboxyethyl)-AMP <=> Fumarate + AMP (R01083, EC 4.3.2.2). Catalysed by adenylosuccinate lyase: purB (AZL_006640).
  L-Aspartate => N-Carbamoyl-L-aspartate. Carbamoyl phosphate + L-Aspartate <=> Orthophosphate + N-Carbamoyl-L-aspartate (R01397, EC 2.1.3.2). Catalysed by aspartate carbamoyltransferase catalytic subunit: pyrB (AZL_015630).
  L-Aspartate => N-(L-Arginino)succinate. ATP + L-Citrulline + L-Aspartate <=> AMP + Diphosphate + N-(L-Arginino)succinate (R01954, EC 6.3.4.5). Catalysed by argininosuccinate synthase: argG (AZL_002110).
  N-(L-Arginino)succinate => Fumarate. N-(L-Arginino)succinate <=> Fumarate + L-Arginine (R01086, EC 4.3.2.1). Catalysed by argininosuccinate lyase: argH (AZL_d01140).

[Compounds on the reference map, across all species]
Ammonia; Pyruvate; L-Glutamate; 2-Oxoglutarate; Oxaloacetate; L-Alanine; Succinate; L-Aspartate; L-Glutamine; Fumarate; L-Asparagine; Citrate; Carbamoyl phosphate; Succinate semialdehyde; 4-Aminobutanoate; D-Glucosamine 6-phosphate; D-Aspartate; N-Carbamoyl-L-aspartate; 2-Oxoglutaramate; N-Acetyl-L-aspartate; 2-Oxosuccinamate; 5-Phosphoribosylamine; N-(L-Arginino)succinate; N6-(1,2-Dicarboxyethyl)-AMP; (S)-1-Pyrroline-5-carboxylate; N-Acetylaspartylglutamate; beta-Citryl-L-glutamate; N-Acetylaspartylglutamylglutamate

[Related pathways]
  Glycolysis / Gluconeogenesis; Citrate cycle (TCA cycle); Arginine biosynthesis; Purine metabolism; Pyrimidine metabolism; Glycine, serine and threonine metabolism; Monobactam biosynthesis; Lysine biosynthesis; Arginine and proline metabolism; Histidine metabolism; beta-Alanine metabolism; Cyanoamino acid metabolism; D-Amino acid metabolism; Glutathione metabolism; Amino sugar and nucleotide sugar metabolism; Pyruvate metabolism; Glyoxylate and dicarboxylate metabolism; Butanoate metabolism; C5-Branched dibasic acid metabolism; Nicotinate and nicotinamide metabolism; Pantothenate and CoA biosynthesis; Porphyrin metabolism; Nitrogen metabolism
